# Fatty acid metabolism - Actinomyces howellii
KEGG pathway ahw01212
Organism: Actinomyces howellii (Prokaryotes > Bacteria > Actinomycetota > Actinomyces)
Derived from the reference map by orthology, which does not show that the pathway is active here.
Class: Pathway map

Reactions
Acetyl-[acyl-carrier protein] + Malonyl-[acyl-carrier protein] => Acetoacetyl-[acp]. Acetyl-[acyl-carrier protein] + Malonyl-[acyl-carrier protein] <=> Acetoacetyl-[acp] + CO2 + Acyl-carrier protein (R04355, EC 2.3.1.179). Catalysed by 3-oxoacyl-[acyl-carrier-protein] synthase II: kasB (NCTC11636_00190).
Acetoacetyl-[acp] => (3R)-3-Hydroxybutanoyl-[acyl-carrier protein]. (3R)-3-Hydroxybutanoyl-[acyl-carrier protein] + NADP+ <=> Acetoacetyl-[acp] + NADPH + H+ (R04533, EC 1.1.1.100). Catalysed by 3-oxoacyl-[acyl-carrier protein] reductase: NCTC11636_02508.
Butyryl-[acp] + Malonyl-[acyl-carrier protein] => 3-Oxohexanoyl-[acp]. Butyryl-[acp] + Malonyl-[acyl-carrier protein] <=> 3-Oxohexanoyl-[acp] + CO2 + Acyl-carrier protein (R04952, EC 2.3.1.179). Catalysed by 3-oxoacyl-[acyl-carrier-protein] synthase II: kasB.
3-Oxohexanoyl-[acp] => (3R)-3-Hydroxyhexanoyl-[acyl-carrier protein]. (3R)-3-Hydroxyhexanoyl-[acyl-carrier protein] + NADP+ <=> 3-Oxohexanoyl-[acp] + NADPH + H+ (R04953, EC 1.1.1.100). Catalysed by 3-oxoacyl-[acyl-carrier protein] reductase: NCTC11636_02508.
Hexanoyl-[acp] + Malonyl-[acyl-carrier protein] => 3-Oxooctanoyl-[acp]. Hexanoyl-[acp] + Malonyl-[acyl-carrier protein] <=> 3-Oxooctanoyl-[acp] + CO2 + Acyl-carrier protein (R04957, EC 2.3.1.179). Catalysed by 3-oxoacyl-[acyl-carrier-protein] synthase II: kasB.
3-Oxooctanoyl-[acp] => (3R)-3-Hydroxyoctanoyl-[acyl-carrier protein]. (3R)-3-Hydroxyoctanoyl-[acyl-carrier protein] + NADP+ <=> 3-Oxooctanoyl-[acp] + NADPH + H+ (R04536, EC 1.1.1.100). Catalysed by 3-oxoacyl-[acyl-carrier protein] reductase: NCTC11636_02508.
Octanoyl-[acp] + Malonyl-[acyl-carrier protein] => 3-Oxodecanoyl-[acp]. Octanoyl-[acp] + Malonyl-[acyl-carrier protein] <=> 3-Oxodecanoyl-[acp] + CO2 + Acyl-carrier protein (R04960, EC 2.3.1.179). Catalysed by 3-oxoacyl-[acyl-carrier-protein] synthase II: kasB.
3-Oxodecanoyl-[acp] => (3R)-3-Hydroxydecanoyl-[acyl-carrier protein]. (3R)-3-Hydroxydecanoyl-[acyl-carrier protein] + NADP+ <=> 3-Oxodecanoyl-[acp] + NADPH (R04534, EC 1.1.1.100). Catalysed by 3-oxoacyl-[acyl-carrier protein] reductase: NCTC11636_02508.
Decanoyl-[acp] + Malonyl-[acyl-carrier protein] => 3-Oxododecanoyl-[acp]. Decanoyl-[acp] + Malonyl-[acyl-carrier protein] <=> 3-Oxododecanoyl-[acp] + CO2 + Acyl-carrier protein (R04963, EC 2.3.1.179). Catalysed by 3-oxoacyl-[acyl-carrier-protein] synthase II: kasB.
3-Oxododecanoyl-[acp] => (3R)-3-Hydroxydodecanoyl-[acyl-carrier protein]. (3R)-3-Hydroxydodecanoyl-[acyl-carrier protein] + NADP+ <=> 3-Oxododecanoyl-[acp] + NADPH + H+ (R04964, EC 1.1.1.100). Catalysed by 3-oxoacyl-[acyl-carrier protein] reductase: NCTC11636_02508.
Dodecanoyl-[acyl-carrier protein] + Malonyl-[acyl-carrier protein] => 3-Oxotetradecanoyl-[acp]. Dodecanoyl-[acyl-carrier protein] + Malonyl-[acyl-carrier protein] <=> 3-Oxotetradecanoyl-[acp] + CO2 + Acyl-carrier protein (R04726, EC 2.3.1.179). Catalysed by 3-oxoacyl-[acyl-carrier-protein] synthase II: kasB.
3-Oxotetradecanoyl-[acp] => (3R)-3-Hydroxytetradecanoyl-[acyl-carrier protein]. (3R)-3-Hydroxytetradecanoyl-[acyl-carrier protein] + NADP+ <=> 3-Oxotetradecanoyl-[acp] + NADPH + H+ (R04566, EC 1.1.1.100). Catalysed by 3-oxoacyl-[acyl-carrier protein] reductase: NCTC11636_02508.
Tetradecanoyl-[acp] + Malonyl-[acyl-carrier protein] => 3-Oxohexadecanoyl-[acp]. Tetradecanoyl-[acp] + Malonyl-[acyl-carrier protein] <=> 3-Oxohexadecanoyl-[acp] + CO2 + Acyl-carrier protein (R04968, EC 2.3.1.179). Catalysed by 3-oxoacyl-[acyl-carrier-protein] synthase II: kasB.
3-Oxohexadecanoyl-[acp] => (3R)-3-Hydroxypalmitoyl-[acyl-carrier protein]. (3R)-3-Hydroxypalmitoyl-[acyl-carrier protein] + NADP+ <=> 3-Oxohexadecanoyl-[acp] + NADPH + H+ (R04543, EC 1.1.1.100). Catalysed by 3-oxoacyl-[acyl-carrier protein] reductase: NCTC11636_02508.
Acetyl-CoA => Malonyl-CoA. ATP + Acetyl-CoA + HCO3- <=> ADP + Orthophosphate + Malonyl-CoA (R00742, EC 6.4.1.2). Catalysed by acetyl-CoA/propionyl-CoA/long-chain acyl-CoA carboxylase, biotin carboxylase, biotin carboxyl carrier protein: accC (NCTC11636_00338).
Hexadecanoic acid => Palmitoyl-CoA. ATP + Hexadecanoic acid + CoA <=> AMP + Palmitoyl-CoA + Diphosphate (R01280, EC 6.2.1.3). Catalysed by long-chain-fatty-acid---CoA ligase: fadD_1 (NCTC11636_00747), fadD_2 (NCTC11636_00748), NCTC11636_00839, NCTC11636_00840.
Hexadecanoyl-[acp] => 3-Oxostearoyl-[acp]. Hexadecanoyl-[acp] + Malonyl-[acyl-carrier protein] <=> 3-Oxostearoyl-[acp] + Acyl-carrier protein + CO2 (R07762, EC 2.3.1.179). Catalysed by 3-oxoacyl-[acyl-carrier-protein] synthase II: kasB.
3-Oxostearoyl-[acp] => (3R)-3-Hydroxyoctadecanoyl-[acyl-carrier protein]. 3-Oxostearoyl-[acp] + NADPH + H+ <=> (3R)-3-Hydroxyoctadecanoyl-[acyl-carrier protein] + NADP+ (R07763, EC 1.1.1.100). Catalysed by 3-oxoacyl-[acyl-carrier protein] reductase: NCTC11636_02508.

Modules complete in this genome
beta-Oxidation, acyl-CoA synthesis (M00086)
